Phenylalanine, tyrosine and tryptophan biosynthesis in Saccharomyces cerevisiae S288C
Subsystem of Model Exported from COBRA Toolbox (hongzhonglu/yeast_GEM_multi_omics_analysis), a genome-scale metabolic model of Saccharomyces cerevisiae S288C. It holds 17 reactions and 13 genes.

1. 2-deoxy-D-arabino-heptulosonate 7-phosphate synthetase
   D-erythrose 4-phosphate + H2O + phosphoenolpyruvate -> 7-phospho-2-dehydro-3-deoxy-D-arabino-heptonic acid + phosphate  (cytoplasm)
   Genes: ARO3 [YDR035W] or ARO4 [YBR249C]

2. 3-dehydroquinate synthase
   7-phospho-2-dehydro-3-deoxy-D-arabino-heptonic acid -> 3-dehydroquinate + phosphate  (cytoplasm)
   Genes: ARO1 [YDR127W]

3. 3-dehydroquinate dehydratase
   3-dehydroquinate -> 3-dehydroshikimate + H2O  (cytoplasm)
   Genes: ARO1 [YDR127W]

4. shikimate dehydrogenase
   3-dehydroshikimate + H+ + NADPH -> NADP(+) + shikimate  (cytoplasm)
   Genes: ARO1 [YDR127W]

5. prephenate dehydrogenase (NADP)
   NADP(+) + prephenate -> 3-(4-hydroxyphenyl)pyruvate + CO2 + NADPH  (cytoplasm)
   Genes: TYR1 [YBR166C]

6. shikimate kinase
   ATP + shikimate -> 3-phosphoshikimic acid + ADP + H+  (cytoplasm)
   Genes: ARO1 [YDR127W]

7. 3-phosphoshikimate 1-carboxyvinyltransferase
   3-phosphoshikimic acid + phosphoenolpyruvate -> 5-O-(1-carboxyvinyl)-3-phosphoshikimic acid + phosphate  (cytoplasm)
   Genes: ARO1 [YDR127W]

8. chorismate synthase
   5-O-(1-carboxyvinyl)-3-phosphoshikimic acid -> chorismate + phosphate  (cytoplasm)
   Genes: ARO2 [YGL148W]

9. anthranilate synthase
   chorismate + L-glutamine -> anthranilate + H+ + L-glutamate + pyruvate  (cytoplasm)
   Genes: TRP2 [YER090W] and TRP3 [YKL211C]

10. anthranilate phosphoribosyltransferase
   anthranilate + PRPP -> diphosphate + N-(5-phospho-beta-D-ribosyl)anthranilate  (cytoplasm)
   Genes: TRP4 [YDR354W]

11. phosphoribosylanthranilate isomerase
   N-(5-phospho-beta-D-ribosyl)anthranilate -> 1-(2-carboxyphenylamino)-1-deoxy-D-ribulose 5-phosphate  (cytoplasm)
   Genes: TRP1 [YDR007W]

12. indole-3-glycerol-phosphate synthase
   1-(2-carboxyphenylamino)-1-deoxy-D-ribulose 5-phosphate + H+ -> 1-C-(indol-3-yl)glycerol 3-phosphate + CO2 + H2O  (cytoplasm)
   Genes: TRP3 [YKL211C]

13. tryptophan synthase (indoleglycerol phosphate)
   1-C-(indol-3-yl)glycerol 3-phosphate + L-serine -> glyceraldehyde 3-phosphate + H2O + L-tryptophan  (cytoplasm)
   Genes: TRP5 [YGL026C]

14. tryptophan transaminase
   2-oxoglutarate + L-tryptophan -> indole-3-pyruvate + L-glutamate  (cytoplasm)
   Genes: ARO8 [YGL202W]

15. phenylalanine transaminase
   2-oxoglutarate + L-phenylalanine <-> keto-phenylpyruvate + L-glutamate  (cytoplasm)
   Genes: ARO8 [YGL202W]
   Note: MetaNetX ID curated (PR #220)

16. chorismate mutase
   chorismate -> prephenate  (cytoplasm)
   Genes: ARO7 [YPR060C]

17. prephenate dehydratase
   H+ + prephenate -> CO2 + H2O + keto-phenylpyruvate  (cytoplasm)
   Genes: PHA2 [YNL316C]
   Note: MetaNetX ID curated (PR #220)

Genes: ARO3, ARO4, ARO1, TRP4, TRP2, TRP3, ARO7, ARO2, ARO8, TRP1, PHA2, TYR1, TRP5